AGORA2 Streptococcus pneumoniae GA04672: Phenylalanine metabolism
Organism: Streptococcus pneumoniae GA04672
11 reactions and 12 genes.

1. 3-deoxy-D-arabino-heptulosonate 7-phosphate synthetase (DDPA), EC 4.1.2.15
   D-Erythrose 4-phosphate + Water + Phosphoenolpyruvate → 2-Dehydro-3-deoxy-D-arabino-heptonate 7-phosphate + hydrogenphosphate  (cytosol)
   Genes: unknown genes and (CN26_RS11155 or CN26_RS11150)

2. 3-dehydroquinate synthase (DHQS), EC 4.2.3.4
   2-Dehydro-3-deoxy-D-arabino-heptonate 7-phosphate → 3-Dehydroquinate + hydrogenphosphate  (cytosol)
   Genes: CN26_RS09405

3. 3-dehydroquinate dehydratase, irreversible (DHQTi), EC 4.2.1.10
   3-Dehydroquinate → 3-Dehydroshikimate + Water  (cytosol)
   Genes: CN26_RS09415

4. shikimate dehydrogenase (SHK3Dr), EC 1.1.1.25
   3-Dehydroshikimate + proton + Nicotinamide adenine dinucleotide phosphate - reduced ⇌ Nicotinamide adenine dinucleotide phosphate + Shikimate  (cytosol)
   Genes: CN26_RS09410

5. shikimate kinase (SHKK), EC 2.7.1.71
   ATP + Shikimate → ADP + proton + Shikimate 5-phosphate  (cytosol)
   Genes: 1069627.3.1295_1.peg

6. 3-phosphoshikimate 1-carboxyvinyltransferase (PSCVT), EC 2.5.1.19
   Phosphoenolpyruvate + Shikimate 5-phosphate ⇌ 5-O-(1-Carboxyvinyl)-3-phosphoshikimate + hydrogenphosphate  (cytosol)
   Genes: 1069627.3.1296_6.peg

7. chorismate synthase (CHORS), EC 4.2.3.5
   5-O-(1-Carboxyvinyl)-3-phosphoshikimate → chorismate + hydrogenphosphate  (cytosol)
   Genes: 1069627.3.1299_9.peg

8. chorismate mutase (CHORM), EC 5.4.99.5
   chorismate → Prephenate  (cytosol)
   Genes: 1069627.3.1242_10.peg

9. L-arogenate:2-oxoglutarate aminotransferase (LARGNAT), EC 2.6.1.57
   L-Arogenate + Oxaloacetate ⇌ L-aspartate + Prephenate  (cytosol)
   Genes: 1069627.3.1478_21.peg or 1069627.3.38_18.peg

10. prephenate dehydratase (PPNDH), EC 4.2.1.51
   proton + Prephenate → Carbon dioxide + Water + keto-phenylpyruvate  (cytosol)
   Genes: 1069627.3.1294_13.peg

11. Phenylalanine Transaminase (PHETA1), EC 2.6.1.1, 2.6.1.42, 2.6.1.5, 2.6.1.57, 2.6.1.58, 2.6.1.9
   2-Oxoglutarate + L-phenylalanine ⇌ L-glutamate + keto-phenylpyruvate  (cytosol)
   Genes: 1069627.3.1478_21.peg or 1069627.3.38_18.peg